Koduru2022 - Leuconostoc mesenteroides subsp. mesenteroides ATCC 8293 (saranicolesousa/Project): Exchange and demand reactions
Organism: Leuconostoc mesenteroides subsp. mesenteroides ATCC 8293
12 reactions.

Boundary reactions, extracellular, leaves the system: Propionate (n-C3:0); Fe2; Chtn c; Hydrogen peroxide; Hexanal; 1-Hexanol; (E)-2-Nonenal; (E)-2-Nonen-1-ol; 2-Methylbutanal; 3-Methylbutanal; Isobutyraldehyde; Phenylacetaldehyde.